Cardiolipin Biosynthesis CL(20:3(11Z,14Z,17Z)/16:1(9Z)/22:6(4Z,7Z,10Z,13Z,16Z,19Z)/18:2(9Z,12Z)) (SMP0236362)

Organism: Homo sapiens
Category: Metabolite Pathway / Metabolic

Reactions among these elements:
1. Dihydroxyacetone phosphate + NADH => Glycerol 3-phosphate + NAD; catalysed by Glycerol-3-phosphate dehydrogenase [NAD(+)], cytoplasmic (GPD1)

Proteins:
Glycerol-3-phosphate dehydrogenase [NAD(+)], cytoplasmic (GPD1, P21695); 1-Acyl-sn-glycerol-3-phosphate acyltransferase epsilon (AGPAT5, Q9NUQ2); Phosphatidate cytidylyltransferase 2 (CDS2, O95674); CDP-diacylglycerol--glycerol-3-phosphate 3-phosphatidyltransferase, mitochondrial (PGS1, Q32NB8); Phosphatidylglycerophosphatase and protein-tyrosine phosphatase 1 (PTPMT1, Q8WUK0); Cardiolipin synthase (CRLS1, Q9UJA2); Glycerol-3-phosphate acyltransferase

Genes in the diagram:
GPAM

Metabolites:
CDP-DG(22:6(4Z,7Z,10Z,13Z,16Z,19Z)/18:2(9Z,12Z)); Coenzyme A; Cytidine monophosphate; Cytidine triphosphate; Dihydroxyacetone phosphate; Eicosatrienoyl-CoA; Glycerol 3-phosphate; Hydrogen Ion; NAD; NADH; Palmitoleyl-CoA; PG(16:0/16:0); Phosphate; Pyrophosphate; Water

Summary:
Cardiolipin (CL) is an important component of the inner mitochondrial membrane where it constitutes about 20% of the total lipid composition. It is essential for the optimal function of numerous enzymes that are involved in mitochondrial energy metabolism (Wikipedia). Cardiolipin biosynthesis occurs mainly in the mitochondria, but there also exists an alternative synthesis route for CDP-diacylglycerol that takes place in the endoplasmic reticulum. This second route may supplement this pathway. All membrane-localized enzymes are coloured dark green in the image. First, dihydroxyacetone phosphate (or glycerone phosphate) from glycolysis is used by the cytosolic enzyme glycerol-3-phosphate dehydrogenase [NAD(+)] to synthesize sn-glycerol 3-phosphate. Second, the mitochondrial outer membrane enzyme glycerol-3-phosphate acyltransferase esterifies an acyl-group to the sn-1 position of sn-glycerol 3-phosphate to form 1-acyl-sn-glycerol 3-phosphate (lysophosphatidic acid or LPA). Third, the enzyme 1-acyl-sn-glycerol-3-phosphate acyltransferase converts LPA into phosphatidic acid (PA or 1,2-diacyl-sn-glycerol 3-phosphate) by esterifying an acyl-group to the sn-2 position of the glycerol backbone. PA is then transferred to the inner mitochondrial membrane to continue cardiolipin synthesis. Fourth, magnesium-dependent phosphatidate cytidylyltransferase catalyzes the conversion of PA into CDP-diacylglycerol. Fifth, CDP-diacylglycerol--glycerol-3-phosphate 3-phosphatidyltransferase synthesizes phosphatidylglycerophosphate (PGP). Sixth, phosphatidylglycerophosphatase and protein-tyrosine phosphatase dephosphorylates PGP to form phosphatidylglycerol (PG). Last, cardiolipin synthase catalyzes the synthesis of cardiolipin by transferring a phosphatidyl group from a second CDP-diacylglycerol to PG. It requires a divalent metal cation cofactor.

References:
PMID 16678169, PMID 21173190, PMID 22409430, PMID 18238778, PMID 16460752, PMID 24549054, PMID 7772607, PMID 14702039, PMID 17974005